One subsystem of 418136.12 (emmamglass/PATHGENN), a genome-scale metabolic model of Francisella tularensis subsp. tularensis WY96-3418: 13 reactions and 6 genes.
The model file names no subsystems; reactions are grouped by the subsystem or pathway that their identifiers have in BiGG, VMH, KEGG or MetaCyc, so a group may be only a fragment of its pathway.
Gene identifiers with a prefix, such as dex:HWD60_13890, appear to be sequence matches in KEGG and can belong to other species.

1. (S)-3-Hydroxyisobutyryl-CoA hydro-lyase, EC 4.2.1.17
   Methacrylyl-CoA + H2O <-> (S)-3-Hydroxyisobutyryl-CoA  (cytosol)
   Genes: dex:HWD60_13890

2. Enoyl-Coa Hydratase, 3-Hydroxyisovaleryl-Coa Forming, EC 4.2.1.17
   Dimethylacryloyl-CoA + H2O <-> 3-Hydroxyisovaleryl-CoA  (cytosol)
   Genes: dex:HWD60_13890

3. Unsaturated Acyl-Coa Hydratase, EC 4.2.1.17
   2-methyl-3-hydroxy-butyryl-CoA <-> Tiglyl-CoA + H2O  (cytosol)
   Genes: dex:HWD60_13890

4. 3-Hydroxy-2-methylpropanoate:NAD+ oxidoreductase, EC 1.1.1.31, 1.1.1.35
   (2R)-3-hydroxy-2-methylpropanoate + NAD <-> (2S)-2-methyl-3-oxopropanoate + NADH + H+  (cytosol)
   Genes: ftq:RO31_1964

5. (S)-Methylmalonate semialdehyde:NAD+ oxidoreductase, EC 1.2.1.3
   3-Oxo-2-methylpropanoate + H2O + NAD <-> Methylmalonate + NADH + 2 H+  (cytosol)
   Genes: ftw:FTW_0988

6. Valine Transaminase, EC 2.6.1.42, 2.6.1.6
   L-Valine + 2-Oxoglutarate <-> L-Glutamate + 3-Methyl-2-oxobutanoate  (cytosol)
   Genes: ftw:FTW_1868

7. Isoleucine Transaminase, EC 2.6.1.42
   L-Isoleucine + 2-Oxoglutarate <-> L-Glutamate + 3MOP  (cytosol)
   Genes: ftw:FTW_1868

8. BRANCHED-CHAINAMINOTRANSFERLEU-RXN, EC 2.6.1.42, 2.6.1.6, 2.6.1.67
   L-Leucine + 2-Oxoglutarate <-> L-Glutamate + 4MOP  (cytosol)
   Genes: ftw:FTW_1868

9. 3-methyl-2-oxobutanoate dehydrogenase, 4-Methyl-2-oxopentanoate transforming, EC 1.2.4.4
   4MOP + TPP + H+ <-> 3-Methyl-1-hydroxybutyl-TPP + CO2  (cytosol)
   Genes: phm:PSMK_10410

10. 3-methyl-2-oxobutanoate dehydrogenase, 3-Methyl-2-oxopentanoate transforming, EC 1.2.4.4
   TPP + H+ + 3MOP <-> 2-Methyl-1-hydroxybutyl-TPP + CO2  (cytosol)
   Genes: phm:PSMK_10410

11. 3-methyl-2-oxobutanoate dehydrogenase, EC 1.2.4.4
   TPP + H+ + 3-Methyl-2-oxobutanoate <-> CO2 + 2-Methyl-1-hydroxypropyl-TPP  (cytosol)
   Genes: phm:PSMK_10410

12. 3-methyl-2-oxobutanoate dehydrogenase, 2-Methyl-1-hydroxypropyl-ThPP transforming, EC 1.2.4.4
   2-Methyl-1-hydroxypropyl-TPP + Lipoamide <-> TPP + S-(2-Methylpropionyl)-dihydrolipoamide  (cytosol)
   Genes: phm:PSMK_10410

13. Acetyl-Coa C-Acyltransferase, EC 2.3.1.16, 2.3.1.9
   2-Methylacetoacetyl-CoA + CoA <-> Acetyl-CoA + Propionyl-CoA  (cytosol)
   Genes: ftw:FTW_0400

Subsystem: Valine, leucine and isoleucine degradation